Candidatus_Phaeomarinobacter_ectocarpi (AuReMe/HoloInteract): aerobic respiration I (cytochrome c)
Organism: an organism or community that the file does not name
3 reactions and 24 genes.
The model file names no subsystems; reactions are grouped by the subsystem or pathway that their identifiers have in BiGG, VMH, KEGG or MetaCyc, so a group may be only a fragment of its pathway.

1. CYTOCHROME-C-OXIDASE-RXN
   8 H+ [cytosol] + dioxygen [cytosol] + 4 a reduced c-type cytochrome [extracellular] → 4 H+ [extracellular] + 2 H2O [cytosol] + 4 an oxidized c-type cytochrome [extracellular]
   Genes: (BSI__Pflu_U_BE1__k141_62218_1081) or (BSI__Pflu_U_BE1__k141_62218_1080) or (BSI__Pflu_U_BE1__k141_62218_1076)

2. succinate dehydrogenase (irreversible)
   a ubiquinone + succinate → a ubiquinol + fumarate  (cytosol)
   Genes: (BSI__Pflu_U_BE1__k141_153500_251) or (BSI__Pflu_U_BE1__k141_153500_253)

3. NADH dehydrogenase (ubiquinone-8 )
   5 H+ [cytosol] + NADH [cytosol] + a ubiquinone [cytosol] ⇌ 4 H+ [extracellular] + NAD+ [cytosol] + a ubiquinol [cytosol]
   Genes: (BSI__Pflu_U_BE1__k141_62218_537) or (BSI__Pflu_U_BE1__k141_62218_541) or (BSI__Pflu_U_BE1__k141_62218_531) or (BSI__Pflu_U_BE1__k141_62218_222) or (BSI__Pflu_U_BE1__k141_62218_540) or (BSI__Pflu_U_BE1__k141_62218_535) or (BSI__Pflu_U_BE1__k141_62218_539) or (BSI__Pflu_U_BE1__k141_62218_233) or (BSI__Pflu_U_BE1__k141_62218_534) or (BSI__Pflu_U_BE1__k141_62218_532) or (BSI__Pflu_U_BE1__k141_62218_530) or (BSI__Pflu_U_BE1__k141_62218_528) or (BSI__Pflu_U_BE1__k141_62218_536) or (BSI__Pflu_U_BE1__k141_101439_304) or (BSI__Pflu_U_BE1__k141_62218_538) or (BSI__Pflu_U_BE1__k141_62218_529) or (BSI__Pflu_U_BE1__k141_62218_221) or (BSI__Pflu_U_BE1__k141_62218_533) or (BSI__Pflu_U_BE1__k141_62218_606)

Genes: BSI__Pflu_U_BE1__k141_62218_1081, BSI__Pflu_U_BE1__k141_62218_1080, BSI__Pflu_U_BE1__k141_62218_1076, BSI__Pflu_U_BE1__k141_153500_251, BSI__Pflu_U_BE1__k141_153500_253, BSI__Pflu_U_BE1__k141_62218_537, BSI__Pflu_U_BE1__k141_62218_541, BSI__Pflu_U_BE1__k141_62218_531, BSI__Pflu_U_BE1__k141_62218_222, BSI__Pflu_U_BE1__k141_62218_540, BSI__Pflu_U_BE1__k141_62218_535, BSI__Pflu_U_BE1__k141_62218_539, BSI__Pflu_U_BE1__k141_62218_233, BSI__Pflu_U_BE1__k141_62218_534, BSI__Pflu_U_BE1__k141_62218_532, BSI__Pflu_U_BE1__k141_62218_530, BSI__Pflu_U_BE1__k141_62218_528, BSI__Pflu_U_BE1__k141_62218_536, BSI__Pflu_U_BE1__k141_101439_304, BSI__Pflu_U_BE1__k141_62218_538, BSI__Pflu_U_BE1__k141_62218_529, BSI__Pflu_U_BE1__k141_62218_221, BSI__Pflu_U_BE1__k141_62218_533, BSI__Pflu_U_BE1__k141_62218_606